One subsystem of GCF_000024405.1 (allons42/eBiota), a genome-scale metabolic model of an organism or community that the file does not name: 5 reactions and 4 genes.
The model file names no subsystems; reactions are grouped by the subsystem or pathway that their identifiers have in BiGG, VMH, KEGG or MetaCyc, so a group may be only a fragment of its pathway.

1. Beta-glucoside kinase
   ATP + H2O + Cellobiose -> ADP + D-Glucose 6-phosphate + D-Glucose + H+  (cytosol)
   Genes: WP_012860425.1

2. Beta-fructofuranosidase
   H2O + Alpha,alpha'-Trehalose 6-phosphate -> D-Fructose + D-Glucose 6-phosphate  (cytosol)
   Genes: WP_012862744.1

3. Maltose 6  phosphate glucosidase, EC 3.2.1.122
   H2O + Maltose 6'-phosphate -> D-Glucose 6-phosphate + D-Glucose  (cytosol)
   Genes: WP_012862744.1

4. Alpha glucosidase, EC 3.2.1.20
   H2O + Maltose -> 2 D-Glucose  (cytosol)
   Genes: WP_012862249.1

5. Maltose phosphorylase, EC 2.4.1.8
   Maltose + Phosphate -> D-Glucose + Beta D Glucose 1 phosphate  (cytosol)
   Genes: WP_012860985.1

Genes: WP_012860425.1, WP_012862744.1, WP_012862249.1, WP_012860985.1

Subsystem: Starch and sucrose metabolism